AGORA2 Escherichia coli Jurua 20 10: Drug metabolism
Organism: Escherichia coli Jurua 20 10
185 reactions and 4 genes.

1. 1-hydroxy S-ibuprofen beta-glucuronidase
   1-hydroxy S-ibuprofen-glucuronide + H2O => 1-hydroxy S-ibuprofen + D-glucuronate + H+  (cytosol)
   Genes: 1116000.3.1747_56.peg

2. 1-OH-midazolam-glucuronide beta-glucuronidase
   1-OH-midazolam-glucuronide + H2O => 1-OH-midazolam + D-glucuronate  (cytosol)
   Genes: 1116000.3.1747_56.peg

3. 2-hydroxy-atorvastatin-acyl-glucuronide beta-glucuronidase
   2-hydroxy-atorvastatin-acyl-glucuronide + H2O => 2-hydroxy-atorvastatin-acid / ortho-hydroxy-atorvastatin acid + D-glucuronate + H+  (cytosol)
   Genes: 1116000.3.1747_56.peg

4. 2-hydroxy-atorvastatin-lactone-glucuronide beta-glucuronidase
   2-hydroxy-atorvastatin-lactone-glucuronide + H2O => 2-hydroxy-atorvastatin-lactone / ortho-hydroxy-atorvastatin lactone + D-glucuronate  (cytosol)
   Genes: 1116000.3.1747_56.peg

5. 2-hydroxy-S-ibuprofen beta-glucuronidase
   2-hydroxy S-ibuprofen-glucuronide + H2O => 2-hydroxy-S-ibuprofen + D-glucuronate + H+  (cytosol)
   Genes: 1116000.3.1747_56.peg

6. 2-Hydroxy Carbamazepine Glucuronide beta-glucuronidase
   2-Hydroxy Carbamazepine Glucuronide + H2O => 2-Hydroxycarbamazepine + D-glucuronate  (cytosol)
   Genes: 1116000.3.1747_56.peg

7. 2-Hydroxymetronidazole Glucuronide beta-glucuronidase
   2-Hydroxymetronidazole Glucuronide + H2O => 2-Hydroxymetronidazole + D-glucuronate  (cytosol)
   Genes: 1116000.3.1747_56.peg

8. 3-hydroxy S-ibuprofen beta-glucuronidase
   3-hydroxy S-ibuprofen-glucuronide + H2O => 3-hydroxy S-ibuprofen + D-glucuronate + H+  (cytosol)
   Genes: 1116000.3.1747_56.peg

9. 3-Hydroxy Carbamazepine Glucuronide beta-glucuronidase
   3-Hydroxy Carbamazepine Glucuronide + H2O => 3-Hydroxycarbamazepine + D-glucuronate  (cytosol)
   Genes: 1116000.3.1747_56.peg

10. 3-Hydroxydesloratadine Glucuronide beta-glucuronidase
   3-Hydroxydesloratadine Glucuronide + H2O => 3-Hydroxydesloratadine + D-glucuronate  (cytosol)
   Genes: 1116000.3.1747_56.peg

11. 3-Hydroxy N-Desethylamiodarone Glucuronide (3-Hydroxy_MDEA_Glc) (M15) beta-glucuronidase
   3-Hydroxy N-Desethylamiodarone Glucuronide (3-Hydroxy_MDEA_Glc) (M15) + H2O => 3-Hydroxy N-Desethylamiodarone (3-Hydroxy_MDEA) (M8) + D-glucuronate  (cytosol)
   Genes: 1116000.3.1747_56.peg

12. 3-Hydroxymorphinan O-Glucuronide beta-glucuronidase
   3-Hydroxymorphinan O-Glucuronide + H2O => 3-Hydroxymorphinan + D-glucuronate  (cytosol)
   Genes: 1116000.3.1747_56.peg

13. 4-Dehydroxytempol 1-O-Glucuronide beta-glucuronidase
   4-Dehydroxytempol 1-O-Glucuronide + H2O => 4-Dehydroxytempol + D-glucuronate + H+  (cytosol)
   Genes: 1116000.3.1747_56.peg

14. 4-OH-midazolam-glucuronide beta-glucuronidase
   4-OH-midazolam-glucuronide + H2O => 4-OH-midazolam + D-glucuronate  (cytosol)
   Genes: 1116000.3.1747_56.peg

15. 4-Hydroxydiclofenac Glucuronide beta-glucuronidase
   4-Hydroxydiclofenac Glucuronide + H2O => 4-Hydroxydiclofenac + D-glucuronate + H+  (cytosol)
   Genes: 1116000.3.1747_56.peg

16. 4-Hydroxybenzyl Ketoprofen Glucuronide beta-glucuronidase
   4-Hydroxybenzyl Ketoprofen Glucuronide + H2O => 4-Hydroxybenzyl Ketoprofen + D-glucuronate + H+  (cytosol)
   Genes: 1116000.3.1747_56.peg

17. 4-Hydroxy Levamisole Glucuronide beta-glucuronidase
   4-Hydroxy Levamisole Glucuronide + H2O => 4-Hydroxy Levamisole (M1) + D-glucuronate  (cytosol)
   Genes: 1116000.3.1747_56.peg

18. 4-Hydroxymethamphetamine Glucuronide beta-glucuronidase
   4-Hydroxymethamphetamine Glucuronide + H2O => 4-Hydroxymethamphetamine + D-glucuronate + H+  (cytosol)
   Genes: 1116000.3.1747_56.peg

19. 4-Hydroxypropranolol Glucuronide beta-glucuronidase
   4-Hydroxypropranolol Glucuronide + H2O => 4-Hydroxypropanolol + D-glucuronate  (cytosol)
   Genes: 1116000.3.1747_56.peg

20. 4-Hydroxy Triazolam Glucuronide beta-glucuronidase
   4-Hydroxy Triazolam Glucuronide + H2O => 4-Hydroxytriazolam + D-glucuronate  (cytosol)
   Genes: 1116000.3.1747_56.peg

21. 4-Hydroxyvoriconazole Glucuronide beta-glucuronidase
   4-Hydroxyvoriconazole Glucuronide + H2O => 4-Hydroxyvoriconazole + D-glucuronate + H+  (cytosol)
   Genes: 1116000.3.1747_56.peg

22. Dihydrouracil Dehydrogenase (NADP) (5,6-dihydro-fluorouracil)
   5,6-Dihydro-5-fluorouracil + NADP+ <=> 5-Fluorouracil + H+ + NADPH  (cytosol)
   Genes: 1116000.3.2331_36.peg

23. 5-hydroxy-fluvastatin-glucuronide beta-glucuronidase
   5-hydroxy-fluvastatin-glucuronide + H2O => 5-hydroxy-fluvastatin + D-glucuronate  (cytosol)
   Genes: 1116000.3.1747_56.peg

24. 5-Hydroxy-Sulfapyridine-O-Glucuronide beta-glucuronidase
   5-Hydroxy-Sulfapyridine-O-Glucuronide + H2O => 5-Hydroxy-Sulfapyridine + D-glucuronate + H+  (cytosol)
   Genes: 1116000.3.1747_56.peg

25. 6-beta-OH-gliclazide-glucuronide beta-glucuronidase
   6-beta-OH-gliclazide-glucuronide + H2O => 6-beta-OH-gliclazide + D-glucuronate  (cytosol)
   Genes: 1116000.3.1747_56.peg

26. 6-hydroxy-fluvastatin-glucuronide beta-glucuronidase
   6-hydroxy-fluvastatin-glucuronide + H2O => 6-hydroxy-fluvastatin + D-glucuronate  (cytosol)
   Genes: 1116000.3.1747_56.peg

27. 7-beta-OH-gliclazide beta-glucuronidase
   7-beta-OH-gliclazide-glucuronide + H2O => 7-beta-OH-gliclazide + D-glucuronate  (cytosol)
   Genes: 1116000.3.1747_56.peg

28. 7-hydroxy-Efavirenz Glucuronide beta-glucuronidase
   7-hydroxy-Efavirenz Glucuronide + H2O => 7-hydroxy-Efavirenz + D-glucuronate + H+  (cytosol)
   Genes: 1116000.3.1747_56.peg

29. 8 14-Dihydroxyefavirenz Glucuronide beta-glucuronidase
   8,14-Dihydroxyefavirenz Glucuronide + H2O => 8,14-Dihydroxyefavirenz + D-glucuronate + H+  (cytosol)
   Genes: 1116000.3.1747_56.peg

30. 8-hydroxy-Efavirenz Glucuronide beta-glucuronidase
   8-hydroxy-Efavirenz Glucuronide + H2O => 8-hydroxy-Efavirenz + D-glucuronate + H+  (cytosol)
   Genes: 1116000.3.1747_56.peg

31. 5-aminosalicylic acid acetylation
   5-Aminosalicylic Acid (Mesalamine) + Acetyl-CoA => N-Acetyl-5-Aminosalicylic Acid + CoA  (cytosol)
   Genes: 1116000.3.453_48.peg

32. Acetaminophen glucuronide beta-glucuronidase
   Acetaminophen glucuronide + H2O => acetaminophen/ paracetamol + D-glucuronate  (cytosol)
   Genes: 1116000.3.1747_56.peg

33. Acetaminophen Glucuronide beta-glucuronidase
   Acetaminophen Glucuronide + H2O => acetaminophen/ paracetamol + D-glucuronate  (cytosol)
   Genes: 1116000.3.1747_56.peg

34. Acetyl 4-Aminobenzoylglycine Glucuronide beta-glucuronidase
   Acetyl 4-Aminobenzoylglycine Glucuronide + H2O => Acetyl 4-Aminobenzoylglycine + D-glucuronate  (cytosol)
   Genes: 1116000.3.1747_56.peg

35. Glycerone Phosphate Phosphohydrolase (Fostamatinib), periplasmatic
   O2 [periplasm] + R788 (Fostamatinib) [periplasm] => CO2 [periplasm] + H+ [cytosol] + phosphate [cytosol] + R406 [periplasm]

36. 4-Hydroxyalprazolam Glucuronide beta-glucuronidase
   4-Hydroxyalprazolam Glucuronide + H2O => 4-Hydroxyalprazolam + D-glucuronate  (cytosol)
   Genes: 1116000.3.1747_56.peg

37. Alpha-Hydroxyalprazolam Glucuronide beta-glucuronidase
   Alpha-Hydroxyalprazolam Glucuronide + H2O => Alpha-Hydroxyalprazolam + D-glucuronate  (cytosol)
   Genes: 1116000.3.1747_56.peg

38. Desmethylalfentanil Glucuronide (AM14 Glucuronide) beta-glucuronidase
   Desmethylalfentanil Glucuronide (AM14 Glucuronide) + H2O => Desmethylalfentanil (AM14) + D-glucuronate + H+  (cytosol)
   Genes: 1116000.3.1747_56.peg

39. AM1c-glucuronide (cyclosporine) beta-glucuronidase
   AM1c-glucuronide (cyclosporine) + H2O => AM1c (cyclosporine) + D-glucuronate  (cytosol)
   Genes: 1116000.3.1747_56.peg

40. N-(4-Hydroxyphenyl)Propanamide Glucuronide (AM5 Glucuronide) beta-glucuronidase
   N-(4-Hydroxyphenyl)Propanamide Glucuronide (AM5 Glucuronide) + H2O => N-(4-Hydroxyphenyl)Propanamide (AM5) + D-glucuronate + H+  (cytosol)
   Genes: 1116000.3.1747_56.peg

41. Desmethylnoralfentanil Glucuronide (AM6 Glucuronide) beta-glucuronidase
   Desmethylnoralfentanil Glucuronide (AM6 Glucuronide) + H2O => Desmethylnoralfentanil (AM6) + D-glucuronate + H+  (cytosol)
   Genes: 1116000.3.1747_56.peg

42. Carboxylamiodarone Glucuronide (M19) beta-glucuronidase
   Carboxylamiodarone Glucuronide (M19) + H2O => Carboxylamiodarone (M12) + D-glucuronate + H+  (cytosol)
   Genes: 1116000.3.1747_56.peg

43. Amiodarone Glucuronide (M16) beta-glucuronidase
   Amiodarone Glucuronide (M16) + H2O => Amiodarone + D-glucuronate + H+  (cytosol)
   Genes: 1116000.3.1747_56.peg

44. Amantadine M6 Glucuronide beta-glucuronidase
   Amantadine M6 Glucuronide + H2O => Oxidation Product Of M3 M6 + D-glucuronate  (cytosol)
   Genes: 1116000.3.1747_56.peg

45. 4-Aminobenzoylglycine Glucuronide beta-glucuronidase
   4-Aminobenzoylglycine Glucuronide + H2O => 4-Aminobenzoylglycine + D-glucuronate  (cytosol)
   Genes: 1116000.3.1747_56.peg

46. atorvastatin-acyl-glucuronide / G2 beta-glucuronidase
   atorvastatin-acyl-glucuronide / G2 => atorvastatin-lactone + D-glucuronate  (cytosol)
   Genes: 1116000.3.1747_56.peg

47. atorvastatin-ether-glucuronide -G1 beta-glucuronidase
   atorvastatin-ether-glucuronide -G1 + 2 H2O => atorvastatin-acid + 2 D-glucuronate  (cytosol)
   Genes: 1116000.3.1747_56.peg

48. atorvastatin-lactone-ether-glucuronide / G3 beta-glucuronidase
   atorvastatin-lactone-ether-glucuronide / G3 + H2O => atorvastatin-lactone + D-glucuronate  (cytosol)
   Genes: 1116000.3.1747_56.peg

49. Bis-(P-Hydroxy-Phenyl)-Pyridyl-2-Methane Glucuronide beta-glucuronidase
   Bis-(P-Hydroxy-Phenyl)-Pyridyl-2-Methane Glucuronide + H2O => (Bis-(P-Hydroxyphenyl)-Pyridyl-2-Methane + D-glucuronate + H+  (cytosol)
   Genes: 1116000.3.1747_56.peg

50. BILR M10 beta-glucuronidase
   BILR M10 + H2O => BILR 355 + D-glucuronate + H+  (cytosol)
   Genes: 1116000.3.1747_56.peg

51. BILR M12 beta-glucuronidase
   BILR M12 + H2O => BILR M7 + D-glucuronate + H+  (cytosol)
   Genes: 1116000.3.1747_56.peg

52. BILR M15 beta-glucuronidase
   BILR M15 + H2O => BILR M14 + D-glucuronate + H+  (cytosol)
   Genes: 1116000.3.1747_56.peg

53. BILR M16 beta-glucuronidase
   BILR M16 + H2O => BILR 355 + D-glucuronate + H+  (cytosol)
   Genes: 1116000.3.1747_56.peg

54. Bosentan Glucuronide beta-glucuronidase
   Bosentan Glucuronide + H2O => Bosentan + D-glucuronate + H+  (cytosol)
   Genes: 1116000.3.1747_56.peg

55. Benzoic Acid Glucuronide beta-glucuronidase
   Benzoic Acid Glucuronide + H2O => benzoate + D-glucuronate + H+  (cytosol)
   Genes: 1116000.3.1747_56.peg

56. Chloramphenicol Microbiota nitroreduction, periplasmatic
   Chloramphenicol [periplasm] + H+ [cytosol] + NADPH [cytosol] <=> H2O [cytosol] + NADP+ [cytosol] + Nitrosochloramphenicol [periplasm]

57. S-carboxy ibuprofen beta-glucuronidase
   S-carboxy ibuprofen glucuronide + H2O => S-carboxy ibuprofen + D-glucuronate + H+  (cytosol)
   Genes: 1116000.3.1747_56.peg

58. Carbamazepine Glucuronide beta-glucuronidase
   Carbamazepine Glucuronide + H2O => Carbamazepine + D-glucuronate  (cytosol)
   Genes: 1116000.3.1747_56.peg

59. Cytochrome Cbb3 oxidase (Ubiquinol), periplasmatic
   4 H+ [cytosol] + 0.5 O2 [cytosol] + Ubiquinol-8 [cytosol] => H2O [cytosol] + 4 H+ [periplasm] + Ubiquinone-8 [cytosol]

60. CD6168 Glucuronide beta-glucuronidase
   CD6168 Glucuronide + H2O => CD6168 + D-glucuronate + 2 H+  (cytosol)
   Genes: 1116000.3.1747_56.peg

61. Chloramphenicol 3-Glucuronide beta-glucuronidase
   Chloramphenicol 3-Glucuronide + H2O => Chloramphenicol + D-glucuronate  (cytosol)
   Genes: 1116000.3.1747_56.peg

62. Carboxycelecoxib Glucuronide beta-glucuronidase
   Carboxycelecoxib Glucuronide + H2O => Carboxycelecoxib + D-glucuronate + H+  (cytosol)
   Genes: 1116000.3.1747_56.peg

63. Celecoxib Glucuronide beta-glucuronidase
   Celecoxib Glucuronide + H2O => Celecoxib + D-glucuronate  (cytosol)
   Genes: 1116000.3.1747_56.peg

64. Clopidogrel Acyl-Beta-D-Glucuronide beta-glucuronidase
   Clopidogrel Acyl-Beta-D-Glucuronide + H2O => Clopidogrel Carboxylic Acid + D-glucuronate  (cytosol)
   Genes: 1116000.3.1747_56.peg

65. cerivastatin-M1-glucuronide beta-glucuronidase
   cerivastatin-M1-glucuronide + H2O => cerivastatin-M1 + D-glucuronate  (cytosol)
   Genes: 1116000.3.1747_56.peg

66. cerivastatin-M23-glucuronide beta-glucuronidase
   cerivastatin-M23-glucuronide + H2O => cerivastatin-M23 + D-glucuronate  (cytosol)
   Genes: 1116000.3.1747_56.peg

67. Clonazepam Microbiota nitroreduction, periplasmatic
   Clonazepam [periplasm] + 3 H+ [cytosol] + 3 NADPH [cytosol] <=> 7-Aminoclonazepam [periplasm] + 2 H2O [cytosol] + 3 NADP+ [cytosol]

68. Deaminated Amiodarone Glucuronide (M14) beta-glucuronidase
   Deaminated Amiodarone Glucuronide (M14) + H2O => Deaminated Amiodarone (M5) + D-glucuronate  (cytosol)
   Genes: 1116000.3.1747_56.peg

69. Diclofenac Acyl Glucuronide beta-glucuronidase
   Diclofenac Acyl Glucuronide + H2O => Diclofenac + D-glucuronate + H+  (cytosol)
   Genes: 1116000.3.1747_56.peg

70. Di-N-Desethylamiodarone Glucuronide Conjugate (DDEA_Glc) beta-glucuronidase
   Di-N-Desethylamiodarone Glucuronide Conjugate (DDEA_Glc) + H2O => Di-N-Desethylamiodarone (DDEA) + D-glucuronate  (cytosol)
   Genes: 1116000.3.1747_56.peg

71. Desmethylastemozole Glucuronide beta-glucuronidase
   Desmethylastemozole Glucuronide + H2O => Desmethylastemizole + D-glucuronate  (cytosol)
   Genes: 1116000.3.1747_56.peg

72. Digoxin 16-Glucuronide beta-glucuronidase
   Digoxin 16-Glucuronide + H2O => Digoxin + D-glucuronate + H+  (cytosol)
   Genes: 1116000.3.1747_56.peg

73. Deleobuvir Glucuronide beta-glucuronidase
   Deleobuvir Glucuronide + H2O => Deleobuvir + D-glucuronate + 2 H+  (cytosol)
   Genes: 1116000.3.1747_56.peg

74. Donepezil Metabolite M11 beta-glucuronidase
   Donepezil Metabolite M11 + H2O => 6-O-Desmethyldonepezil + D-glucuronate  (cytosol)
   Genes: 1116000.3.1747_56.peg

75. Donepezil Metabolite M12 beta-glucuronidase
   Donepezil Metabolite M12 + H2O => 5-O-Desmethyl Donepezil + D-glucuronate  (cytosol)
   Genes: 1116000.3.1747_56.peg

76. Donepezil Metabolite M13 beta-glucuronidase
   Donepezil Metabolite M13 + H2O => Donepezil Metabolite M9 + D-glucuronate  (cytosol)
   Genes: 1116000.3.1747_56.peg

77. Donepezil Metabolite M14 beta-glucuronidase
   Donepezil Metabolite M14 + H2O => Donepezil Metabolite M9 + D-glucuronate  (cytosol)
   Genes: 1116000.3.1747_56.peg

78. Etravarine Dihydroxylated Glucuronide beta-glucuronidase
   Etravarine Dihydroxylated Glucuronide + H2O => Etravarine Dihydroxylated (M4, M5, M6) + D-glucuronate + H+  (cytosol)
   Genes: 1116000.3.1747_56.peg

79. Dihydroxyvoriconazole Glucuronide beta-glucuronidase
   Dihydroxyvoriconazole Glucuronide + H2O => Dihydroxyvoriconazole + D-glucuronate + H+  (cytosol)
   Genes: 1116000.3.1747_56.peg

80. Dextrorphan O-Glucuronide beta-glucuronidase
   Dextrorphan O-Glucuronide + H2O => Dextrorphan + D-glucuronate + H+  (cytosol)
   Genes: 1116000.3.1747_56.peg

81. Efavirenz Glucuronide beta-glucuronidase
   Efavirenz Glucuronide + H2O => Efavirenz + D-glucuronate + H+  (cytosol)
   Genes: 1116000.3.1747_56.peg

82. Eltrombopag Glucuronide (M2) beta-glucuronidase
   Eltrombopag Glucuronide (M2) + H2O => Eltrombopag + D-glucuronate + H+  (cytosol)
   Genes: 1116000.3.1747_56.peg

83. Eltrombopag M4 (Glucuronide Conjugate) beta-glucuronidase
   Eltrombopag M4 (Glucuronide Conjugate) + H2O => D-glucuronate + H+ + Sb_Y (Intermediate Of M4)  (cytosol)
   Genes: 1116000.3.1747_56.peg

84. Estradiol-17-glucuronide beta-glucuronidase
   17beta-estradiol 3-glucosiduronic acid + H2O => Estradiol c + D-glucuronate + H+  (cytosol)
   Genes: 1116000.3.1747_56.peg

85. Estriol-16-glucuronide beta-glucuronidase
   16-Glucuronide-estriol + H2O => Estriol c + D-glucuronate + H+  (cytosol)
   Genes: 1116000.3.1747_56.peg

86. Estrone-3-glucuronide beta-glucuronidase
   estrone 3-glucosiduronic acid + H2O => Estrone cytosol + D-glucuronate + H+  (cytosol)
   Genes: 1116000.3.1747_56.peg

87. Ezetimibe Glucuronide beta-glucuronidase
   Ezetimibe Glucuronide + H2O => Ezetimibe + D-glucuronate  (cytosol)
   Genes: 1116000.3.1747_56.peg

88. Cytosine Deaminase (5-Fluorocytosine)
   5-Fluorocytosine + H2O + H+ => 5-Fluorouracil + Ammonium  (cytosol)
   Genes: 1116000.3.284.peg

89. Cytosine Deaminase (5-Fluorocytosine), periplasmatic
   5-Fluorocytosine + H2O + H+ => 5-Fluorouracil + Ammonium  (periplasm)

90. fluvstatin-glucuronide beta-glucuronidase
   fluvstatin-glucuronide + H2O => fluvastatin + D-glucuronate  (cytosol)
   Genes: 1116000.3.1747_56.peg

91. des-isopropyl-dihydro-fluvastatin-tetranor-glucuronide beta-glucuronidase
   des-isopropyl-dihydro-fluvastatin-tetranor-glucuronide + H2O => des-isopropyl-dihydro-fluvastatin-tetranor + D-glucuronate  (cytosol)
   Genes: 1116000.3.1747_56.peg

92. Galantamine Glucuronide beta-glucuronidase
   Galantamine Glucuronide + H2O => D-glucuronate + Galantamine  (cytosol)
   Genes: 1116000.3.1747_56.peg

93. Gemfibrozil 1-O-Beta-Glucuronide beta-glucuronidase
   Gemfibrozil 1-O-Beta-Glucuronide + H2O => D-glucuronate + Gemfibrozil + H+  (cytosol)
   Genes: 1116000.3.1747_56.peg

94. M3 Glucuronide beta-glucuronidase
   M3 Glucuronide + H2O => D-glucuronate + Gemfibrozil M3 (Benzoic Acid Metabolite) + H+  (cytosol)
   Genes: 1116000.3.1747_56.peg

95. M2 Glucuronide beta-glucuronidase
   M2 Glucuronide + H2O => D-glucuronate + Gemfibrozil M2 (Benzyl Alcohol Metabolite) + H+  (cytosol)
   Genes: 1116000.3.1747_56.peg

96. M1 Glucuronide beta-glucuronidase
   M1 Glucuronide + H2O => D-glucuronate + Gemfibrozil M1 (4-Ring Hydroxylated Metabolite) + H+  (cytosol)
   Genes: 1116000.3.1747_56.peg

97. glucuronide-thiomethyl-acetaminophen conjugate beta-glucuronidase
   glucuronide-thiomethyl-acetaminophen conjugate + H2O => D-glucuronate + thiomethyl-conjugate-acetaminophen  (cytosol)
   Genes: 1116000.3.1747_56.peg

98. H+/K+ Gastric/Non-Gastric P-ATPase And ABC ATPase, periplasmatic, EC 3.6.3.10, 3.6.3.12
   ATP [cytosol] + H2O [cytosol] + potassium [periplasm] => ADP [cytosol] + H+ [periplasm] + potassium [cytosol] + phosphate [cytosol]

99. Hesperetin 3 7-Diglucuronide beta-glucuronidase
   H2O + Hesperetin 3,7-Diglucuronide => D-glucuronate + Hesperetin 7-O-Glucuronide (Aglycone Of Hesperidin)  (cytosol)
   Genes: 1116000.3.1747_56.peg

100. Hesperetin 7-O-Glucuronide (Aglycone Of Hesperidin) beta-glucuronidase
   H2O + Hesperetin 7-O-Glucuronide (Aglycone Of Hesperidin) => D-glucuronate + Hesperetin  (cytosol)
   Genes: 1116000.3.1747_56.peg

101. Hesperetin 3 7-Diglucuronide beta-glucuronidase
   H2O + Hesperetin 3,7-Diglucuronide => D-glucuronate + Hesperetin 3-O-Glucuronide (Aglycone Of Hesperidin)  (cytosol)
   Genes: 1116000.3.1747_56.peg

102. Hesperetin 3-O-Glucuronide (Aglycone Of Hesperidin) beta-glucuronidase
   H2O + Hesperetin 3-O-Glucuronide (Aglycone Of Hesperidin) => D-glucuronate + Hesperetin  (cytosol)
   Genes: 1116000.3.1747_56.peg

103. Hesperetin 3-O-Glucuronide 7-Sulfate beta-glucuronidase
   H2O + Hesperetin 3-O-Glucuronide 7-Sulfate => D-glucuronate + H+ + Hesperetin 7-O-Sulfate  (cytosol)
   Genes: 1116000.3.1747_56.peg

104. Hesperetin 7-O-Glucuronide 3-Sulfate beta-glucuronidase
   H2O + Hesperetin 7-O-Glucuronide 3-Sulfate => D-glucuronate + H+ + Hesperetin 3-O-Sulfate  (cytosol)
   Genes: 1116000.3.1747_56.peg

105. ibuprofen acyl glucuronide beta-glucuronidase
   H2O + ibuprofen acyl glucuronide => D-glucuronate + H+ + ibuprofen-S  (cytosol)
   Genes: 1116000.3.1747_56.peg

106. Indomethacin Glucuronide beta-glucuronidase
   H2O + Indomethacin Glucuronide => D-glucuronate + H+ + Indomethacin  (cytosol)
   Genes: 1116000.3.1747_56.peg

107. Indanyl Glucuronide M1 beta-glucuronidase
   H2O + Indanyl Glucuronide M1 => D-glucuronate + H+ + Indinavir  (cytosol)
   Genes: 1116000.3.1747_56.peg

108. 5-aminosalicylic acid acetylation
   Acetyl-CoA + Isoniazid <=> N-Acetylisoniazid + CoA  (cytosol)
   Genes: 1116000.3.453_48.peg

109. Isosorbide 5-Mononitrate 2-Beta-D-Glucuronide beta-glucuronidase
   H2O + Isosorbide 5-Mononitrate 2-Beta-D-Glucuronide => D-glucuronate + Isosorbide 5-Mononitrate  (cytosol)
   Genes: 1116000.3.1747_56.peg

110. Ketoprofen Glucuronide beta-glucuronidase
   H2O + Ketoprofen Glucuronide => D-glucuronate + H+ + Ketoprofen (2-(3-Benzoylphenyl)Propionic Acid)  (cytosol)
   Genes: 1116000.3.1747_56.peg

111. Losartan-N1-glucuronide beta-glucuronidase
   H2O + Losartan-N1-glucuronide => D-glucuronate + H+ + Losartan  (cytosol)
   Genes: 1116000.3.1747_56.peg

112. Losartan-M4 (glucuronide derivative) beta-glucuronidase
   H2O + Losartan-M4 (glucuronide derivative) => D-glucuronate + H+ + Losartan-E3174/ losartan-M6  (cytosol)
   Genes: 1116000.3.1747_56.peg

113. Losartan-N2-glucuronide / Losartan-M7 beta-glucuronidase
   H2O + Losartan-N2-glucuronide / Losartan-M7 => D-glucuronate + H+ + Losartan  (cytosol)
   Genes: 1116000.3.1747_56.peg

114. Midazolam-glucuronide beta-glucuronidase
   H2O + Midazolam-Glucuronide => D-glucuronate + H+ + Midazolam  (cytosol)
   Genes: 1116000.3.1747_56.peg

115. Midazolam Glucuronide beta-glucuronidase
   H2O + Midazolam Glucuronide => D-glucuronate + Midazolam  (cytosol)
   Genes: 1116000.3.1747_56.peg

116. Misonidazole Glucuronide beta-glucuronidase
   H2O + Misonidazole Glucuronide => D-glucuronate + Misonidazole  (cytosol)
   Genes: 1116000.3.1747_56.peg

117. Morphine 3-Glucuronide beta-glucuronidase
   H2O + Morphine 3-Glucuronide => D-glucuronate + H+ + Morphine  (cytosol)
   Genes: 1116000.3.1747_56.peg

118. Morphine 6-Glucuronide beta-glucuronidase
   H2O + Morphine 6-Glucuronide => D-glucuronate + H+ + Morphine  (cytosol)
   Genes: 1116000.3.1747_56.peg

119. Metronidazole Beta-D-Glucuronide beta-glucuronidase
   H2O + Metronidazole Beta-D-Glucuronide => D-glucuronate + Metronidazole  (cytosol)
   Genes: 1116000.3.1747_56.peg

120. Nisoldipine (M5) Glucuronide beta-glucuronidase
   H2O + Nisoldipine (M5) Glucuronide => D-glucuronate + H+ + Nisoldipine (M5)  (cytosol)
   Genes: 1116000.3.1747_56.peg

121. Norverapamil Glucuronide beta-glucuronidase
   H2O + H+ + Norverapamil Glucuronide => D-glucuronate + Norverapamil  (cytosol)
   Genes: 1116000.3.1747_56.peg

122. beta-glucuronidase reaction product export Norverapamil, periplasmatic
   Norverapamil [cytosol] => Norverapamil [periplasm]

123. Nitrazepam Microbiota nitroreduction, periplasmatic
   3 H+ [periplasm] + 3 NADPH [cytosol] + Nitrazepam, Benzalin, Neozepam [periplasm] <=> 7-Amino Nitrozepam [periplasm] + 2 H2O [periplasm] + 3 NADP+ [cytosol]

124. N-Hydroxylated Phenacetin Glucuronide beta-glucuronidase
   N-Hydroxylated Phenacetin Glucuronide + H2O => N-Hydroxylated Phenacetin + D-glucuronate  (cytosol)
   Genes: 1116000.3.1747_56.peg

125. O-Desmethylepigalantamine Glucuronide beta-glucuronidase
   H2O + O-Desmethylepigalantamine Glucuronide => D-glucuronate + O-Desmethylepigalantamine  (cytosol)
   Genes: 1116000.3.1747_56.peg

126. O-Desmethylgalantamine Glucuronide beta-glucuronidase
   H2O + O-Desmethylgalantamine Glucuronide => D-glucuronate + O-Desmethylgalantamine  (cytosol)
   Genes: 1116000.3.1747_56.peg

127. Etravarine Monohydroxylated Glucuronide (M7) beta-glucuronidase
   H2O + Etravarine Monohydroxylated Glucuronide (M7) => D-glucuronate + H+ + Etravarine Monohydroxylated (M1, M2, M3)  (cytosol)
   Genes: 1116000.3.1747_56.peg

128. Phenobarbital O-Glucuronide beta-glucuronidase
   H2O + Phenobarbital O-Glucuronide => D-glucuronate + P-Hydroxyphenobarbital  (cytosol)
   Genes: 1116000.3.1747_56.peg

129. 3-(3-Hydroxyphenyl)Propionate Glucuronide beta-glucuronidase
   H2O + 3-(3-Hydroxyphenyl)Propionate Glucuronide => D-glucuronate + p-hydroxyphenylpropionic acid  (cytosol)
   Genes: 1116000.3.1747_56.peg

130. Phenacetin Glucuronide beta-glucuronidase
   H2O + Phenacetin Glucuronide => N-Hydroxylated Phenacetin + D-glucuronate  (cytosol)
   Genes: 1116000.3.1747_56.peg

131. Probenecid Acyl Beta-D-Glucuronide beta-glucuronidase
   H2O + Probenecid Acyl Beta-D-Glucuronide => D-glucuronate + H+ + Probenecid  (cytosol)
   Genes: 1116000.3.1747_56.peg

132. Prontosil Glucuronide beta-glucuronidase
   H2O + Prontosil Glucuronide => D-glucuronate + Prontosil  (cytosol)
   Genes: 1116000.3.1747_56.peg

133. Propranolol Glucuronide beta-glucuronidase
   H2O + Propranolol Glucuronide => D-glucuronate + Propranolol  (cytosol)
   Genes: 1116000.3.1747_56.peg

134. Paroxetine Mii Glucuronide beta-glucuronidase
   H2O + Paroxetine Mii Glucuronide => D-glucuronate + H+ + Paroxetine Mii  (cytosol)
   Genes: 1116000.3.1747_56.peg

135. Paroxetine Mi Glucuronide beta-glucuronidase
   H2O + Paroxetine Mi Glucuronide => D-glucuronate + H+ + Paroxetine Mi  (cytosol)
   Genes: 1116000.3.1747_56.peg

136. pitavastatin-glucuronide beta-glucuronidase
   2 H2O + pitavastatin-glucuronide => 2 D-glucuronate + 2 H+ + pitavastatin  (cytosol)
   Genes: 1116000.3.1747_56.peg

137. pravastatin glucuronide beta-glucuronidase
   H2O + pravastatin glucuronide => D-glucuronate + pravastatin  (cytosol)
   Genes: 1116000.3.1747_56.peg

138. Lactam N-Glucuronide Of R406 beta-glucuronidase
   H2O + Lactam N-Glucuronide Of R406 => D-glucuronate + H+ + R406  (cytosol)
   Genes: 1116000.3.1747_56.peg

139. Glucuronide R529 beta-glucuronidase
   H2O + Glucuronide R529 => D-glucuronate + H+ + R529  (cytosol)
   Genes: 1116000.3.1747_56.peg

140. Regorafenib-glucuronide beta-glucuronidase
   H2O + regorafenib-N-ß-glucuronide => D-glucuronate + H+ + Regorafenib  (cytosol)
   Genes: 1116000.3.1747_56.peg

141. Repaglinide Acyl-Beta-D-Glucuronide beta-glucuronidase
   H2O + Repaglinide Acyl-Beta-D-Glucuronide => D-glucuronate + H+ + Repaglinide  (cytosol)
   Genes: 1116000.3.1747_56.peg

142. SKF 104557 Carbamyl Glucuronide beta-glucuronidase
   H2O + SKF 104557 Carbamyl Glucuronide => CO2 + D-glucuronate + H+ + SKF 104557 (N-Despropyl Ropinirole)  (cytosol)
   Genes: 1116000.3.1747_56.peg

143. SKF 96990 Glucuronide beta-glucuronidase
   H2O + SKF 96990 Glucuronide => D-glucuronate + SKF 96990  (cytosol)
   Genes: 1116000.3.1747_56.peg

144. SKF 89124 Glucuronide beta-glucuronidase
   H2O + SKF 89124 Glucuronide => D-glucuronate + Hydroxy Ropinirole  (cytosol)
   Genes: 1116000.3.1747_56.peg

145. rosuvastatin-glucuronide beta-glucuronidase
   2 H2O + rosuvastatin-glucuronide => 2 D-glucuronate + 2 H+ + rosuvastatin  (cytosol)
   Genes: 1116000.3.1747_56.peg

146. R-6-Hydroxywarfarin Glucuronate beta-glucuronidase
   R-6-Hydroxywarfarin Glucuronate + H2O => R-6-Hydroxywarfarin + D-glucuronate + 2 H+  (cytosol)
   Genes: 1116000.3.1747_56.peg

147. R-7-Hydroxy Warfarin Glucuronate beta-glucuronidase
   R-7-Hydroxy Warfarin Glucuronate + H2O => R-7-Hydroxywarfarin + D-glucuronate + 2 H+  (cytosol)
   Genes: 1116000.3.1747_56.peg

148. R-8-Hydroxywarfarin Glucuronate beta-glucuronidase
   R-8-Hydroxywarfarin Glucuronate + H2O => R-8-Hydroxywarfarin + D-glucuronate + 2 H+  (cytosol)
   Genes: 1116000.3.1747_56.peg

149. SCH 488128 beta-glucuronidase
   H2O + SCH 488128 => Ezetimibe + D-glucuronate  (cytosol)
   Genes: 1116000.3.1747_56.peg

150. SCH 57871 Glucuronide beta-glucuronidase
   H2O + SCH 57871 Glucuronide => D-glucuronate + SCH 57871  (cytosol)
   Genes: 1116000.3.1747_56.peg

151. Selenate reductase (2-demethylmenaquinone), periplasmatic
   2-Demethylmenaquinol 8 [cytosol] + selenate [periplasm] => 2-Demethylmenaquinone 8 [cytosol] + H2O [periplasm] + selenite [periplasm]

152. Selenate reductase (Menaquinol), periplasmatic
   Menaquinol 8 [cytosol] + selenate [periplasm] => H2O [periplasm] + Menaquinone 8 [cytosol] + selenite [periplasm]

153. Nw 1689 Acyl Glucuronide beta-glucuronidase
   H2O + Nw 1689 Acyl Glucuronide => D-glucuronate + H+ + Nw 1689 (N-Dealkylated Safinamide)  (cytosol)
   Genes: 1116000.3.1747_56.peg

154. Sulfathiazole Glucuronide beta-glucuronidase
   H2O + Sulfathiazole Glucuronide => D-glucuronate + Sulfathiazole  (cytosol)
   Genes: 1116000.3.1747_56.peg

155. simvastatin-acyl-glucuronide beta-glucuronidase
   H2O + simvastatin-acyl-glucuronide => D-glucuronate + H+ + simvastatin dihydroxy acid form  (cytosol)
   Genes: 1116000.3.1747_56.peg

156. 2-Sulfamoylacetylphenol Glucuronide beta-glucuronidase
   H2O + 2-Sulfamoylacetylphenol Glucuronide => D-glucuronate + H+ + 2-Sulfamoylacetylphenol  (cytosol)
   Genes: 1116000.3.1747_56.peg

157. SN38 glucuronide beta-glucuronidase
   H2O + SN38 glucuronide => D-glucuronate + H+ + SN-38  (cytosol)
   Genes: 1116000.3.1747_56.peg

158. Sulfinpyrazone Glucuronide beta-glucuronidase
   H2O + Sulfinpyrazone Glucuronide => D-glucuronate + Sulfinpyrazone  (cytosol)
   Genes: 1116000.3.1747_56.peg

159. Sulfinpyrazone Sulfone Glucuronide beta-glucuronidase
   H2O + Sulfinpyrazone Sulfone Glucuronide => D-glucuronate + Sulfinpyrazone Sulfone  (cytosol)
   Genes: 1116000.3.1747_56.peg

160. Sitagliptin M3 (Ether Glucuronide Conjugate Of A Hydroxylated Derivative) beta-glucuronidase
   H2O + Sitagliptin M3 (Ether Glucuronide Conjugate Of A Hydroxylated Derivative) => D-glucuronate + Sitagliptin  (cytosol)
   Genes: 1116000.3.1747_56.peg

161. Sitagliptin M4 (N-Carbomyl Glucuronide Conjugate) beta-glucuronidase
   H2O + H+ + Sitagliptin M4 (N-Carbomyl Glucuronide Conjugate) => CO2 + D-glucuronate + Sitagliptin  (cytosol)
   Genes: 1116000.3.1747_56.peg

162. S-4-Hydroxywarfarin Glucuronate beta-glucuronidase
   S-4-Hydroxywarfarin Glucuronate + H2O => S-4-Hydroxywarfarin + D-glucuronate + 2 H+  (cytosol)
   Genes: 1116000.3.1747_56.peg

163. S-6-Hydroxywarfarin Glucuronate beta-glucuronidase
   S-6-Hydroxywarfarin Glucuronate + H2O => S-6-Hydroxywarfarin + D-glucuronate + 2 H+  (cytosol)
   Genes: 1116000.3.1747_56.peg

164. N-(2-Methyl-3-Chlorophenyl)-Anthranilic Acid beta-glucuronidase
   H2O + N-(2-Methyl-3-Chlorophenyl)-Anthranilic Acid => D-glucuronate + H+ + Tolfenamic Acid  (cytosol)
   Genes: 1116000.3.1747_56.peg

165. Troglitazone Glucuronide beta-glucuronidase
   H2O + Troglitazone Glucuronide => D-glucuronate + Troglitazone  (cytosol)
   Genes: 1116000.3.1747_56.peg

166. NAD(P) transhydrogenase, periplasmatic, EC 1.6.1.1
   2 H+ [periplasm] + NADH [cytosol] + NADP+ [cytosol] => 2 H+ [cytosol] + NAD+ [cytosol] + NADPH [cytosol]

167. N-(2-Hydroxymethyl-3-Chlorophenyl)-Anthranilic Acid beta-glucuronidase
   H2O + N-(2-Hydroxymethyl-3-Chlorophenyl)-Anthranilic Acid => D-glucuronate + H+ + Tolfenamic Acid 2  (cytosol)
   Genes: 1116000.3.1747_56.peg

168. N-(2-Hydroxymethyl-3-Chloro-4-Hydroxyphenyl)-Anthranilic Acid beta-glucuronidase
   H2O + N-(2-Hydroxymethyl-3-Chloro-4-Hydroxyphenyl)-Anthranilic Acid => D-glucuronate + H+ + Tolfenamic Acid 2A  (cytosol)
   Genes: 1116000.3.1747_56.peg

169. N-(2-Formyl-3-Chlorophenyl) Anthranilic Acid beta-glucuronidase
   H2O + N-(2-Formyl-3-Chlorophenyl) Anthranilic Acid => D-glucuronate + H+ + Tolfenamic Acid 3  (cytosol)
   Genes: 1116000.3.1747_56.peg

170. Tolfenamic Acid M4A beta-glucuronidase
   H2O + Tolfenamic Acid M4A => D-glucuronate + H+ + Tolfenamic Acid 1A  (cytosol)
   Genes: 1116000.3.1747_56.peg

171. N-(2-Methyl-3- Chloro-4-Hydroxyphenyl)-Anthranilic Acid beta-glucuronidase
   H2O + N-(2-Methyl-3- Chloro-4-Hydroxyphenyl)-Anthranilic Acid => D-glucuronate + H+ + Tolfenamic Acid 1A  (cytosol)
   Genes: 1116000.3.1747_56.peg

172. Tolfenamic Acid M5A beta-glucuronidase
   H2O + Tolfenamic Acid M5A => D-glucuronate + Tolfenamic Acid 1B  (cytosol)
   Genes: 1116000.3.1747_56.peg

173. Tolfenamic Acid M5B beta-glucuronidase
   H2O + Tolfenamic Acid M5B => D-glucuronate + N-(2-Methyl-3-Chloro-5-Hydroxyphenyl)-Anthranilic Acid  (cytosol)
   Genes: 1116000.3.1747_56.peg

174. N-(2-Methyl-3-Chloro-5-Hydroxyphenyl)-Anthranilic Acid beta-glucuronidase
   H2O + N-(2-Methyl-3-Chloro-5-Hydroxyphenyl)-Anthranilic Acid => D-glucuronate + H+ + Tolfenamic Acid 1B  (cytosol)
   Genes: 1116000.3.1747_56.peg

175. N-(2-Carboxy-3-Chlorophenyl)-Anthranilic Acid beta-glucuronidase
   H2O + N-(2-Carboxy-3-Chlorophenyl)-Anthranilic Acid => D-glucuronate + H+ + Tolfenamic Acid 4  (cytosol)
   Genes: 1116000.3.1747_56.peg

176. N-(2-Methyl-3-Chloro-4-Metoxyphenyl)-Anthranilic Acid beta-glucuronidase
   H2O + N-(2-Methyl-3-Chloro-4-Metoxyphenyl)-Anthranilic Acid => D-glucuronate + H+ + Tolfenamic Acid 1X  (cytosol)
   Genes: 1116000.3.1747_56.peg

177. Telmisartan Glucuronide beta-glucuronidase
   H2O + Telmisartan Glucuronide => D-glucuronate + H+ + Telmisartan  (cytosol)
   Genes: 1116000.3.1747_56.peg

178. Tolcapone N-Acetyl Amino Glucuronide beta-glucuronidase
   H2O + Tolcapone N-Acetyl Amino Glucuronide => D-glucuronate + Tolcapone N-Acetyl Amino Metabolite  (cytosol)
   Genes: 1116000.3.1747_56.peg

179. Tolcapone Amine Glucuronide beta-glucuronidase
   H2O + Tolcapone Amine Glucuronide => D-glucuronate + Tolcapone Amine Derivative  (cytosol)
   Genes: 1116000.3.1747_56.peg

180. Tolcapone 3-Beta-D-Glucuronide beta-glucuronidase
   H2O + Tolcapone 3-Beta-D-Glucuronide => D-glucuronate + Tolcapone  (cytosol)
   Genes: 1116000.3.1747_56.peg

181. Tempol 1-O-Glucuronide And 4-O-Glucoside beta-glucuronidase
   H2O + Tempol 1-O-Glucuronide And 4-O-Glucoside => D-glucuronate + H+ + Tempol 4-O-Glucoside  (cytosol)
   Genes: 1116000.3.1747_56.peg

182. Tempol 4-O-Glucuronide beta-glucuronidase
   H2O + Tempol 4-O-Glucuronide => D-glucuronate + H+ + Tempol Hydroxylamine  (cytosol)
   Genes: 1116000.3.1747_56.peg

183. thiomethyl-sulphoxide-acetaminophen-glucuronide beta-glucuronidase
   H2O + thiomethyl-sulphoxide-acetaminophen-glucuronide => D-glucuronate + thiomethyl-sulphoxide-conjugate-acetaminophen  (cytosol)
   Genes: 1116000.3.1747_56.peg

184. Eltrombopag M3 (Glucuronide Conjugate) beta-glucuronidase
   2 S-Adenosyl-L-homocysteine + Eltrombopag M3 (Glucuronide Conjugate) + 4 H+ + 2 NADH => 2 S-Adenosyl-L-methionine + D-glucuronate + 2 NAD+ + Sb-611855 (Intermediate Of M3)  (cytosol)
   Genes: 1116000.3.1747_56.peg

185. glucuronide-conjugate of 3-methoxy-acetaminophen beta-glucuronidase
   S-Adenosyl-L-methionine + glucuronide-conjugate of 3-methoxy-acetaminophen + H2O => 3-methoxy-acetaminophen + S-Adenosyl-L-homocysteine + D-glucuronate + H+  (cytosol)
   Genes: 1116000.3.1747_56.peg

Genes: 1116000.3.1747_56.peg, 1116000.3.2331_36.peg, 1116000.3.453_48.peg, 1116000.3.284.peg